De Novo Triacylglycerol Biosynthesis TG(20:0/i-17:0/16:0) (PW142426)

Organism: Mus musculus
Category: Metabolic
Propagated by homology from PW035122

Summary
A triglyceride (TG, triacylglycerol, TAG, or triacylglyceride) is an ester derived from glycerol and three fatty acids. Triglycerides are the main constituents of body fat in humans and other animals, as well as vegetable fat. They are also present in the blood to enable the bidirectional transference of adipose fat and blood glucose from the liver, and are a major component of human skin oils. (Wikipedia) De novo biosynthesis of triglycerides is also known as the phosphatidic acid pathway, and it is mainly associated with the liver and adipose tissue. All membrane-localized enzymes are coloured dark green in the image. First, dihydroxyacetone phosphate (or glycerone phosphate) from glycolysis is used by the cytosolic enzyme glycerol-3-phosphate dehydrogenase [NAD(+)] to synthesize sn-glycerol 3-phosphate. Second, the mitochondrial outer membrane enzyme glycerol-3-phosphate acyltransferase esterifies an acyl-group to the sn-1 position of sn-glycerol 3-phosphate to form 1-acyl-sn-glycerol 3-phosphate (lysophosphatidic acid or LPA). The next three steps are localized to the endoplasmic reticulum membrane. The enzyme 1-acyl-sn-glycerol-3-phosphate acyltransferase converts LPA into phosphatidic acid (1,2-diacyl-sn-glycerol 3-phosphate) by esterifying an acyl-group to the sn-2 position of the glycerol backbone. Next, magnesium-dependent phosphatidate phosphatase catalyzes the conversion of phosphatidic acid into diacylglycerol. Last, the enzyme diacylglycerol O-acyltransferase synthesizes triacylglycerol from diacylglycerol and a fatty acyl-CoA.

Reactions among these elements
1. Dihydroxyacetone phosphate + NADH => Glycerol 3-phosphate + NAD; catalysed by Glycerol-3-phosphate dehydrogenase [NAD(+)], cytoplasmic (Gpd1)
2. Eicosanoyl-CoA + Glycerol 3-phosphate => Coenzyme A + LysoPA(20:0/0:0); catalysed by Glycerol-3-phosphate acyltransferase (Gpam)
3. LysoPA(20:0/0:0) + Isoheptadecanoyl-CoA => Coenzyme A + PA(20:0/i-17:0); catalysed by 1-Acyl-sn-glycerol-3-phosphate acyltransferase (Agpat2)
4. PA(20:0/i-17:0) + Water => DG(20:0/i-17:0/0:0) + Phosphate; catalysed by Phosphatidate phosphatase (Lpin1)

Proteins
Glycerol-3-phosphate dehydrogenase [NAD(+)], cytoplasmic (Gpd1, P13707); Glycerol-3-phosphate dehydrogenase [NAD(+)], cytoplasmic (Gpd1, Q5DTS5); Glycerol-3-phosphate acyltransferase; 1-acyl-sn-glycerol-3-phosphate acyltransferase

Genes in the diagram
Gpam, Agpat1, Lpin1, Dgat1

Metabolites
Coenzyme A; DG(20:0/i-17:0/0:0); Dihydroxyacetone phosphate; Eicosanoyl-CoA; Glycerol 3-phosphate; Hydrogen Ion; Isoheptadecanoyl-CoA; LysoPA(20:0/0:0); NAD; NADH; PA(20:0/i-17:0); Phosphate; TG(20:0/i-17:0/16:0); Water